One subsystem of EMBL GEMs Oscillibacter ruminantium GH1, a genome-scale metabolic model of Oscillibacter ruminantium GH1: 28 reactions and 30 genes.
The model file names no subsystems; reactions are grouped by the subsystem or pathway that their identifiers have in BiGG, VMH, KEGG or MetaCyc, so a group may be only a fragment of its pathway.

1. Acetylornithine deacetylase, EC 3.5.1.16
   N2-Acetyl-L-ornithine + H2O → Acetate + Ornithine  (cytosol)

2. Ornithine carbamoyltransferase, EC 2.1.3.3
   Carbamoyl phosphate + Ornithine ⇌ L-Citrulline + H+ + Phosphate  (cytosol)
   Genes: WP_040658823.1 or WP_040660273.1 or WP_040662200.1

3. Argininosuccinate synthase, EC 6.3.4.5
   L-Aspartate + ATP + L-Citrulline → AMP + N(omega)-(L-Arginino)succinate + H+ + Diphosphate  (cytosol)
   Genes: WP_040658812.1

4. Argininosuccinate lyase, EC 4.3.2.1
   N(omega)-(L-Arginino)succinate ⇌ L-Arginine + Fumarate  (cytosol)
   Genes: WP_040658814.1

5. Arginine decarboxylase, EC 4.1.1.19
   L-Arginine + H+ → Agmatine + CO2  (cytosol)
   Genes: WP_040658545.1 or WP_040658548.1

6. Agmatinase, EC 3.5.3.11
   Agmatine + H2O → Putrescine + Urea  (cytosol)
   Genes: WP_040659764.1

7. Spermidine synthase, EC 2.5.1.16
   S-Adenosylmethioninamine + Putrescine → 5-Methylthioadenosine + H+ + Spermidine  (cytosol)
   Genes: WP_040658549.1

8. Methylthioadenosine nucleosidase, EC 3.2.2.9
   5-Methylthioadenosine + H2O → 5-Methylthio-D-ribose + Adenine  (cytosol)
   Genes: WP_040659220.1

9. 5-methylthioribose kinase, EC 2.7.1.100
   5-Methylthio-D-ribose + ATP → ADP + H+ + 5-Methylthio-5-deoxy-D-ribose 1-phosphate  (cytosol)
   Genes: WP_040658562.1

10. 5-methylthioribose-1-phosphate isomerase, EC 5.3.1.23
   5-Methylthio-5-deoxy-D-ribose 1-phosphate ⇌ 5-Methylthio-5-deoxy-D-ribulose 1-phosphate  (cytosol)
   Genes: WP_040658564.1 or WP_040658808.1

11. 5-Methylthio-5-deoxy-D-ribulose 1-phosphate dehydratase, EC 4.2.1.109
   5-Methylthio-5-deoxy-D-ribulose 1-phosphate → H2O + 2,3-diketo-5-methylthio-1-phosphopentane  (cytosol)

12. 2,3-diketo-5-methylthio-1-phosphopentane degradation reaction
   H2O + O2 + 2,3-diketo-5-methylthio-1-phosphopentane → Formate + 2 H+ + Phosphate + 2-keto-4-methylthiobutyrate  (cytosol)

13. 2-keto-4-methylthiobutyrate transamination, EC 2.6.1.5, 2.6.1.57
   L-Glutamate + 2-keto-4-methylthiobutyrate → 2-Oxoglutarate + L-Methionine  (cytosol)
   Genes: WP_040658494.1

14. Acetylornithine transaminase, EC 2.6.1.11
   N2-Acetyl-L-ornithine + 2-Oxoglutarate ⇌ N-Acetyl-L-glutamate 5-semialdehyde + L-Glutamate  (cytosol)
   Genes: WP_040658822.1 or WP_040661720.1

15. N-acetyl-g-glutamyl-phosphate reductase, EC 1.2.1.38
   N-Acetyl-L-glutamate 5-semialdehyde + Nicotinamide adenine dinucleotide phosphate + Phosphate ⇌ N-Acetyl-L-glutamyl 5-phosphate + H+ + Nicotinamide adenine dinucleotide phosphate - reduced  (cytosol)
   Genes: WP_040658816.1 or WP_040661728.1

16. N-acetylglutamate synthase, EC 2.3.1.1
   Acetyl-CoA + L-Glutamate → N-Acetyl-L-glutamate + Coenzyme A + H+  (cytosol)
   Genes: WP_040658818.1 or WP_040658869.1 or WP_040661726.1

17. Acetylglutamate kinase, EC 2.7.2.8
   N-Acetyl-L-glutamate + ATP → N-Acetyl-L-glutamyl 5-phosphate + ADP  (cytosol)
   Genes: WP_040658820.1 or WP_040661723.1

18. Glutamate 5-kinase, EC 2.7.2.11
   ATP + L-Glutamate → ADP + L-Glutamate 5-phosphate  (cytosol)
   Genes: WP_040659578.1

19. Glutamate-5-semialdehyde dehydrogenase, EC 1.2.1.41
   L-Glutamate 5-phosphate + H+ + Nicotinamide adenine dinucleotide phosphate - reduced → L-Glutamate 5-semialdehyde + Nicotinamide adenine dinucleotide phosphate + Phosphate  (cytosol)
   Genes: WP_040659575.1

20. L-glutamate 5-semialdehyde dehydratase (spontaneous)
   L-Glutamate 5-semialdehyde → 1-Pyrroline-5-carboxylate + H+ + H2O  (cytosol)
   Genes: none (spontaneous)

21. Pyrroline-5-carboxylate reductase, EC 1.5.1.2
   1-Pyrroline-5-carboxylate + 2 H+ + Nicotinamide adenine dinucleotide phosphate - reduced → Nicotinamide adenine dinucleotide phosphate + L-Proline  (cytosol)
   Genes: WP_040659573.1

22. Pyrroline-5-carboxylate reductase(nadh), EC 1.5.99.8
   1-Pyrroline-5-carboxylate + 2 H+ + Nicotinamide adenine dinucleotide - reduced → Nicotinamide adenine dinucleotide + L-Proline  (cytosol)
   Genes: WP_040659573.1

23. Ornithine transaminase, EC 2.6.1.13
   2-Oxoglutarate + Ornithine → L-Glutamate + L-Glutamate 5-semialdehyde  (cytosol)
   Genes: WP_040661720.1

24. Ornithine cyclodeaminase, EC 4.3.1.12
   Ornithine → Ammonium + L-Proline  (cytosol)
   Genes: WP_040660154.1

25. Ornithine Decarboxylase, EC 4.1.1.17
   H+ + Ornithine → CO2 + Putrescine  (cytosol)
   Genes: WP_040658545.1 or WP_040658548.1

26. Adenosylmethionine decarboxylase, EC 4.1.1.50
   S-Adenosyl-L-methionine + H+ → S-Adenosylmethioninamine + CO2  (cytosol)

27. Carbamoyl-phosphate synthase (glutamine-hydrolysing), EC 6.3.5.5
   2 ATP + L-Glutamine + H2O + Bicarbonate → 2 ADP + Carbamoyl phosphate + L-Glutamate + 2 H+ + Phosphate  (cytosol)
   Genes: WP_040660694.1 and WP_081579615.1

28. Succinate-semialdehyde dehydrogenase (NAD), EC 1.2.1.24
   H2O + Nicotinamide adenine dinucleotide + Succinic semialdehyde → 2 H+ + Nicotinamide adenine dinucleotide - reduced + Succinate  (cytosol)
   Genes: WP_040658708.1

Genes: WP_040658820.1, WP_040661723.1, WP_040658818.1, WP_040658869.1, WP_040661726.1, WP_040658822.1, WP_040661720.1, WP_040659764.1, WP_040658816.1, WP_040661728.1, WP_040658545.1, WP_040658548.1, WP_040658814.1, WP_040658812.1, WP_040660694.1, WP_081579615.1, WP_040659575.1, WP_040659578.1, WP_040659220.1, WP_040658564.1, WP_040658808.1, WP_040658562.1, WP_040658823.1, WP_040660273.1, WP_040662200.1, WP_040660154.1, WP_040659573.1, WP_040658549.1, WP_040658708.1, WP_040658494.1

Subsystem: Arginine and proline metabolism